One subsystem of Lactobacillus curvatus NRIC0822 (Tjmoutinho/Lactobacillus), a genome-scale metabolic model of Latilactobacillus curvatus: 3 reactions and 5 genes.
The model file names no subsystems; reactions are grouped by the subsystem or pathway that their identifiers have in BiGG, VMH, KEGG or MetaCyc, so a group may be only a fragment of its pathway.

1. ATP:glycerol 3-phosphotransferase, EC 2.7.1.30
   ATP + Glycerol ⇌ ADP + H+ + Glycerol-3-phosphate  (cytosol)
   Genes: 28038_._10_._peg_._126

2. Glycerol:NAD+ oxidoreductase, EC 1.1.1.-, 1.1.1.1, 1.1.1.21
   NAD + Glycerol ⇌ NADH + H+ + D-Glyceraldehyde  (cytosol)
   Genes: 28038_._10_._peg_._1412 or 28038_._10_._peg_._1855 or 28038_._10_._peg_._187

3. propane-1,3-diol:NAD+ 1-oxidoreductase, EC 1.1.1.202
   NAD + 1,3-Propanediol ⇌ NADH + H+ + 3-Hydroxypropanal  (cytosol)
   Genes: 28038_._10_._peg_._854 or 28038_._10_._peg_._854

Genes: 28038_._10_._peg_._126, 28038_._10_._peg_._1412, 28038_._10_._peg_._1855, 28038_._10_._peg_._187, 28038_._10_._peg_._854

Subsystem: Glycerolipid metabolism